One subsystem of blankName (saracardoso/Metabolic_Models), a genome-scale metabolic model of Homo sapiens: 75 reactions and 53 genes.

1. MAR02472, EC 1.14.19.-
   H+ + linolenoyl-CoA + NADPH + O2 -> (6Z,9Z,12Z,15Z)-octadecatetraenoyl-CoA + 2 H2O + NADP+  (cytosol)
   Genes: FADS2 or FADS1 or FADS3

2. MAR02475, EC 2.3.1.199
   (6Z,9Z,12Z,15Z)-octadecatetraenoyl-CoA + H+ + malonyl-CoA -> 3-keto-eicosa-8,11,14,17-all-cis-tetraenoyl-CoA + CO2 + CoA  (cytosol)
   Genes: ELOVL5 or ELOVL1 or ELOVL4 or ELOVL3 or ELOVL7 or ELOVL6 or ELOVL2
   Evidence: PMID 10970790, 10970790

3. MAR02478, EC 1.1.1.330
   3-keto-eicosa-8,11,14,17-all-cis-tetraenoyl-CoA + H+ + NADPH -> 3(S)-hydroxy-all-cis-8,11,14,17-eicosatetraenoyl-CoA + NADP+  (cytosol)
   Genes: HSD17B12
   Evidence: PMID 10970790, 10970790

4. MAR02480, EC 4.2.1.134
   3(S)-hydroxy-all-cis-8,11,14,17-eicosatetraenoyl-CoA -> eicosa-(2E,8Z,11Z,14Z,17Z)-pentaenoyl-CoA + H2O  (cytosol)
   Genes: HACD3 or HIGD2A or HACD1 or HACD4 or HACD2
   Evidence: PMID 10970790, 10970790

5. MAR02482, EC 1.3.1.93
   eicosa-(2E,8Z,11Z,14Z,17Z)-pentaenoyl-CoA + H+ + NADPH -> (8Z,11Z,14Z,17Z)-eicosatetraenoyl-CoA + NADP+  (cytosol)
   Genes: TECR or TECRL
   Evidence: PMID 10970790, 10970790

6. MAR02484, EC 1.14.19.-
   (8Z,11Z,14Z,17Z)-eicosatetraenoyl-CoA + H+ + NADPH + O2 -> (5Z,8Z,11Z,14Z,17Z)-eicosapentaenoyl-CoA + 2 H2O + NADP+  (cytosol)
   Genes: FADS2 or FADS1 or FADS3

7. MAR02486, EC 2.3.1.199
   (5Z,8Z,11Z,14Z,17Z)-eicosapentaenoyl-CoA + H+ + malonyl-CoA -> 3-oxo-docosa-7,10,13,16,19-all-cis-pentaenoyl-CoA + CO2 + CoA  (cytosol)
   Genes: ELOVL5 or ELOVL1 or ELOVL4 or ELOVL3 or ELOVL7 or ELOVL6 or ELOVL2
   Evidence: PMID 10970790, 10970790

8. MAR02489, EC 1.1.1.330
   3-oxo-docosa-7,10,13,16,19-all-cis-pentaenoyl-CoA + H+ + NADPH -> 3(S)-hydroxy-docosa-7,10,13,16,19-all-cis-pentaenoyl-CoA + NADP+  (cytosol)
   Genes: HSD17B12
   Evidence: PMID 10970790, 10970790

9. MAR02491, EC 4.2.1.134
   3(S)-hydroxy-docosa-7,10,13,16,19-all-cis-pentaenoyl-CoA -> 2-trans-7,10,13,16,19-all-cis-docosahexaenoyl-CoA + H2O  (cytosol)
   Genes: HACD3 or HIGD2A or HACD1 or HACD4 or HACD2
   Evidence: PMID 10970790, 10970790

10. MAR02493, EC 1.3.1.93
   2-trans-7,10,13,16,19-all-cis-docosahexaenoyl-CoA + H+ + NADPH -> (7Z,10Z,13Z,16Z,19Z)-docosapentaenoyl-CoA + NADP+  (cytosol)
   Genes: TECR or TECRL
   Evidence: PMID 10970790, 10970790

11. MAR02495
   (7Z,10Z,13Z,16Z,19Z)-docosapentaenoyl-CoA + H+ + NADPH + O2 -> (4Z,7Z,10Z,13Z,16Z,19Z)-docosahexaenoyl-CoA + 2 H2O + NADP+  (cytosol) Closed in the default model.

12. MAR02497, EC 2.3.1.199
   (7Z,10Z,13Z,16Z,19Z)-docosapentaenoyl-CoA + H+ + malonyl-CoA -> 3-oxo-tetracosa-9,12,15,18,21-all-cis-pentaenoyl-CoA + CO2 + CoA  (cytosol)
   Genes: ELOVL5 or ELOVL1 or ELOVL4 or ELOVL3 or ELOVL7 or ELOVL6 or ELOVL2
   Evidence: PMID 10970790, 10970790

13. MAR02499, EC 1.1.1.330
   3-oxo-tetracosa-9,12,15,18,21-all-cis-pentaenoyl-CoA + H+ + NADPH -> 3(S)-hydroxy-tetracosa-9,12,15,18,21-all-cis-pentaenoyl-CoA + NADP+  (cytosol)
   Genes: HSD17B12
   Evidence: PMID 10970790, 10970790

14. MAR02501, EC 4.2.1.134
   3(S)-hydroxy-tetracosa-9,12,15,18,21-all-cis-pentaenoyl-CoA -> 2-trans-9,12,15,18,21-all-cis-tetracosahexaenoyl-CoA + H2O  (cytosol)
   Genes: HACD3 or HIGD2A or HACD1 or HACD4 or HACD2
   Evidence: PMID 10970790, 10970790

15. MAR02503, EC 1.3.1.93
   2-trans-9,12,15,18,21-all-cis-tetracosahexaenoyl-CoA + H+ + NADPH -> (9Z,12Z,15Z,18Z,21Z)-tetracosapentaenoyl-CoA + NADP+  (cytosol)
   Genes: TECR or TECRL
   Evidence: PMID 10970790, 10970790

16. MAR02505, EC 1.14.19.3
   (9Z,12Z,15Z,18Z,21Z)-tetracosapentaenoyl-CoA + H+ + NADH + O2 -> (6Z,9Z,12Z,15Z,18Z,21Z)-tetracosahexaenoyl-CoA + 2 H2O + NAD+  (cytosol)
   Genes: FADS2 or FADS1 or FADS3

17. MAR02515, EC 2.3.1.199
   (8Z,11Z,14Z,17Z)-eicosatetraenoyl-CoA + H+ + malonyl-CoA -> 3-oxo-docosa-10,13,16,19-all-cis-tetraenoyl-CoA + CO2 + CoA  (cytosol)
   Genes: ELOVL5 or ELOVL1 or ELOVL4 or ELOVL3 or ELOVL7 or ELOVL6 or ELOVL2
   Evidence: PMID 10970790, 10970790

18. MAR02516, EC 1.1.1.330
   3-oxo-docosa-10,13,16,19-all-cis-tetraenoyl-CoA + H+ + NADPH -> 3(S)-hydroxy-docosa-10,13,16,19-all-cis-tetraenoyl-CoA + NADP+  (cytosol)
   Genes: HSD17B12
   Evidence: PMID 10970790, 10970790

19. MAR02518, EC 4.2.1.134
   3(S)-hydroxy-docosa-10,13,16,19-all-cis-tetraenoyl-CoA -> H2O + trans,cis,cis,cis,cis-2,10,13,16,19-docosapentaenoyl-CoA  (cytosol)
   Genes: HACD3 or HIGD2A or HACD1 or HACD4 or HACD2
   Evidence: PMID 10970790, 10970790

20. MAR02520, EC 1.3.1.93
   H+ + NADPH + trans,cis,cis,cis,cis-2,10,13,16,19-docosapentaenoyl-CoA -> 10,13,16,19-docosatetraenoyl-CoA + NADP+  (cytosol)
   Genes: TECR or TECRL
   Evidence: PMID 10970790, 10970790

21. MAR02522, EC 2.3.1.199
   10,13,16,19-docosatetraenoyl-CoA + H+ + malonyl-CoA -> 3-oxo-tetracosa-12,15,18,21-all-cis-tetraenoyl-CoA + CO2 + CoA  (cytosol)
   Genes: ELOVL5 or ELOVL1 or ELOVL4 or ELOVL3 or ELOVL7 or ELOVL6 or ELOVL2
   Evidence: PMID 10970790, 10970790

22. MAR02524, EC 1.1.1.330
   3-oxo-tetracosa-12,15,18,21-all-cis-tetraenoyl-CoA + H+ + NADPH -> 3(S)-hydroxy-tetracosa-12,15,18,21-all-cis-tetraenoyl-CoA + NADP+  (cytosol)
   Genes: HSD17B12
   Evidence: PMID 10970790, 10970790

23. MAR02526, EC 4.2.1.134
   3(S)-hydroxy-tetracosa-12,15,18,21-all-cis-tetraenoyl-CoA -> H2O + trans,cis,cis,cis,cis-2,12,15,18,21-tetracosapentaenoyl-CoA  (cytosol)
   Genes: HACD3 or HIGD2A or HACD1 or HACD4 or HACD2
   Evidence: PMID 10970790, 10970790

24. MAR02528, EC 1.3.1.93
   H+ + NADPH + trans,cis,cis,cis,cis-2,12,15,18,21-tetracosapentaenoyl-CoA -> 12,15,18,21-tetracosatetraenoyl-CoA + NADP+  (cytosol)
   Genes: TECR or TECRL
   Evidence: PMID 10970790, 10970790

25. MAR02510, EC 1.3.3.6
   (6Z,9Z,12Z,15Z,18Z,21Z)-tetracosahexaenoyl-CoA + O2 -> delta2-THA-CoA + H2O2  (peroxisome)
   Genes: ACOX3 or ACOX1
   Evidence: PMID 11734209, 11734209

26. MAR02511, EC 4.2.1.17
   delta2-THA-CoA + H2O -> 3-hydroxy-THA-CoA  (peroxisome)
   Genes: HADHA and EHHADH and ECI1 and ECI2
   Evidence: PMID 11734209, 11734209

27. MAR02512, EC 1.1.1.35, 1.1.1.211
   3-hydroxy-THA-CoA + NAD+ -> 3-keto-THA-CoA + H+ + NADH  (peroxisome)
   Genes: ACAA1 and EHHADH and HSD17B4
   Evidence: PMID 11734209, 11734209

28. MAR02513, EC 2.3.1.16
   3-keto-THA-CoA + CoA -> (4Z,7Z,10Z,13Z,16Z,19Z)-docosahexaenoyl-CoA + acetyl-CoA  (peroxisome)
   Genes: ACAA1 and MYO5B
   Evidence: PMID 11734209, 11734209

29. MAR02530, EC 2.3.1.199
   H+ + linolenoyl-CoA + malonyl-CoA -> 3-oxoeicosa-cis,cis,cis-11,14,17-trienoyl-CoA + CO2 + CoA  (cytosol)
   Genes: ELOVL5 or ELOVL1 or ELOVL4 or ELOVL3 or ELOVL7 or ELOVL6 or ELOVL2
   Evidence: PMID 10970790, 10970790

30. MAR02533, EC 1.1.1.330
   3-oxoeicosa-cis,cis,cis-11,14,17-trienoyl-CoA + H+ + NADPH -> (3S)-hydroxy-eicosa-cis,cis,cis-11,14,17-trienoyl-CoA + NADP+  (cytosol)
   Genes: HSD17B12
   Evidence: PMID 10970790, 10970790

31. MAR02535, EC 4.2.1.134
   (3S)-hydroxy-eicosa-cis,cis,cis-11,14,17-trienoyl-CoA -> H2O + trans,cis,cis,cis-2,11,14,17-eicosatetraenoyl-CoA  (cytosol)
   Genes: HACD3 or HIGD2A or HACD1 or HACD4 or HACD2
   Evidence: PMID 10970790, 10970790

32. MAR02537, EC 1.3.1.93
   H+ + NADPH + trans,cis,cis,cis-2,11,14,17-eicosatetraenoyl-CoA -> (11Z,14Z,17Z)-eicosatrienoyl-CoA + NADP+  (cytosol)
   Genes: TECR or TECRL
   Evidence: PMID 10970790, 10970790

33. MAR02540, EC 2.3.1.199
   (11Z,14Z,17Z)-eicosatrienoyl-CoA + H+ + malonyl-CoA -> 3-oxo-docosa-13,16,19-all-cis-trienoyl-CoA + CO2 + CoA  (cytosol)
   Genes: ELOVL5 or ELOVL1 or ELOVL4 or ELOVL3 or ELOVL7 or ELOVL6 or ELOVL2
   Evidence: PMID 10970790, 10970790

34. MAR02541, EC 1.1.1.330
   3-oxo-docosa-13,16,19-all-cis-trienoyl-CoA + H+ + NADPH -> 3(S)-hydroxy-docosa-13,16,19-all-cis-trienoyl-CoA + NADP+  (cytosol)
   Genes: HSD17B12
   Evidence: PMID 10970790, 10970790

35. MAR02542, EC 4.2.1.134
   3(S)-hydroxy-docosa-13,16,19-all-cis-trienoyl-CoA -> H2O + trans,cis,cis,cis-2,13,16,19-docosatetraenoyl-CoA  (cytosol)
   Genes: HACD3 or HIGD2A or HACD1 or HACD4 or HACD2
   Evidence: PMID 10970790, 10970790

36. MAR02543, EC 1.3.1.93
   H+ + NADPH + trans,cis,cis,cis-2,13,16,19-docosatetraenoyl-CoA -> 13,16,19-docosatrienoyl-CoA + NADP+  (cytosol)
   Genes: TECR or TECRL
   Evidence: PMID 10970790, 10970790

37. MAR02544, EC 1.13.11.34
   EPA + O2 -> 5(S)-HpEPE  (cytosol)
   Genes: ALOX5
   Evidence: PMID 10617998

38. MAR02545
   5(S)-HEPE + H2O <-> 5(S)-HpEPE + 2 H+  (cytosol)
   Evidence: PMID 6330066

39. MAR02549
   5(S)-HpEPE <-> H2O + leukotriene A5  (cytosol)
   Evidence: PMID 8847485

40. MAR02550
   H2O + leukotriene A5 -> 5,12-dihydroxy-(6E)-LTB5  (cytosol)
   Evidence: PMID 8847485

41. MAR02551, EC 3.3.2.6
   H2O + leukotriene A5 <-> leukotriene B5  (cytosol)
   Genes: LTA4H
   Evidence: PMID 6330066, 6096400

42. MAR02553, EC 1.14.13.30
   H+ + leukotriene B5 + NADPH + O2 -> 20-hydroxy-LTB5 + H2O + NADP+  (cytosol)
   Genes: CYP4F11 or CYP4F22 or CYP4F2 or CYP4F8 or CYP4F3
   Evidence: PMID 8847485

43. MAR02552, EC 4.4.1.20
   GSH + leukotriene A5 <-> leukotriene C5  (cytosol)
   Genes: LTC4S
   Evidence: PMID 6096400, 6330066

44. MAR02556, EC 2.3.2.2
   H2O + leukotriene C5 <-> glutamate + leukotriene D5  (cytosol)
   Genes: GGT5 or GGT1 or GGTLC2 or GGT7 or GGT2P or GGT6 or GGTLC3
   Evidence: PMID 6096400, 6330066

45. MAR02546, EC 1.1.1.184
   5(S)-HEPE + NADP+ <-> 5-oxo-EPE + H+ + NADPH  (cytosol)
   Genes: DHRS4 or CBR1 or CBR3
   Evidence: PMID 8847485

46. MAR02548, EC 1.1.1.184
   5(S)-HEPE + NADP+ <-> 5-oxo-EPE + H+ + NADPH  (peroxisome)
   Genes: DHRS4 or CBR1 or CBR3
   Evidence: PMID 8847485

47. MAR02555, EC 1.14.13.30
   H+ + leukotriene B5 + NADPH + O2 -> 20-hydroxy-LTB5 + H2O + NADP+  (endoplasmic reticulum)
   Genes: CYP4F11 or CYP4F22 or CYP4F2 or CYP4F8 or CYP4F3
   Evidence: PMID 8847485

48. MAR02557, EC 1.14.99.1
   EPA + O2 -> 15(R)-HpEPE  (cytosol)
   Genes: PTGS2 or PTGS1
   Evidence: PMID 11034610

49. MAR02558
   15(R)-HpEPE -> 15(S)-HpEPE  (cytosol) Closed in the default model.

50. MAR02560
   15(R)-HEPE + H2O <-> 15(R)-HpEPE + 2 H+  (cytosol)

51. MAR02559
   15(S)-HEPE + H2O -> 15(S)-HpEPE + 2 H+  (cytosol)
   Evidence: PMID 11034610 Closed in the default model.

52. MAR02561, EC 1.13.11.34
   15(R)-HEPE + O2 -> 5(S),6(S)-epoxy-15(R)-HEPE + H2O  (cytosol)
   Genes: ALOX5

53. MAR02562, EC 3.3.2.9, 3.3.2.10
   5(S),6(S)-epoxy-15(R)-HEPE + H2O -> 15-epi-lipoxin B5  (cytosol)
   Genes: EPHX2 or EPHX1
   Evidence: PMID 11034610

54. MAR02563, EC 3.3.2.9, 3.3.2.10
   5(S),6(S)-epoxy-15(R)-HEPE + H2O -> 15-epi-lipoxin A5  (cytosol)
   Genes: EPHX2 or EPHX1
   Evidence: PMID 11034610

55. MAR02565, EC 1.13.11.34
   EPA + O2 -> 5(S)-HpEPE  (nucleus)
   Genes: ALOX5
   Evidence: PMID 10617998

56. MAR02566, EC 1.14.99.1
   EPA + O2 -> 15(R)-HpEPE  (nucleus)
   Genes: PTGS2 or PTGS1
   Evidence: PMID 11034610

57. MAR02567
   15(R)-HEPE + H2O <-> 15(R)-HpEPE + 2 H+  (nucleus)

58. MAR02568, EC 1.13.11.34
   15(R)-HEPE + O2 -> 5(S),6(S)-epoxy-15(R)-HEPE + H2O  (nucleus)
   Genes: ALOX5
   Evidence: PMID 11034610

59. MAR02570, EC 1.14.99.1
   EPA + O2 -> 15(R)-HpEPE  (endoplasmic reticulum)
   Genes: PTGS2 or PTGS1
   Evidence: PMID 11034610

60. MAR02571
   15(R)-HEPE + H2O <-> 15(R)-HpEPE + 2 H+  (endoplasmic reticulum)

61. MAR02572, EC 1.13.11.34
   15(R)-HEPE + O2 -> 5(S),6(S)-epoxy-15(R)-HEPE + H2O  (endoplasmic reticulum)
   Genes: ALOX5
   Evidence: PMID 11034610

62. MAR02573, EC 3.3.2.9, 3.3.2.10
   5(S),6(S)-epoxy-15(R)-HEPE + H2O -> 15-epi-lipoxin A5  (endoplasmic reticulum)
   Genes: EPHX2 or EPHX1
   Evidence: PMID 11034610

63. MAR02574, EC 3.3.2.9, 3.3.2.10
   5(S),6(S)-epoxy-15(R)-HEPE + H2O -> 15-epi-lipoxin B5  (endoplasmic reticulum)
   Genes: EPHX2 or EPHX1
   Evidence: PMID 11034610

64. MAR02576, EC 1.14.99.1
   EPA + O2 -> 15(R)-HpEPE  (peroxisome)
   Genes: PTGS2 or PTGS1
   Evidence: PMID 11034610

65. MAR02577
   15(R)-HEPE + H2O <-> 15(R)-HpEPE + 2 H+  (peroxisome)

66. MAR02578, EC 1.13.11.34
   15(R)-HEPE + O2 -> 5(S),6(S)-epoxy-15(R)-HEPE + H2O  (peroxisome)
   Genes: ALOX5

67. MAR02579, EC 3.3.2.9, 3.3.2.10
   5(S),6(S)-epoxy-15(R)-HEPE + H2O -> 15-epi-lipoxin A5  (peroxisome)
   Genes: EPHX2 or EPHX1
   Evidence: PMID 11034610

68. MAR02580, EC 3.3.2.9, 3.3.2.10
   5(S),6(S)-epoxy-15(R)-HEPE + H2O -> 15-epi-lipoxin B5  (peroxisome)
   Genes: EPHX2 or EPHX1
   Evidence: PMID 11034610

69. MAR02581, EC 1.14.99.1
   EPA + H+ + NADPH + 2 O2 -> H2O + NADP+ + PGH3  (cytosol)
   Genes: PTGS2 or PTGS1 or TBCB Closed in the default model.

70. MAR02583, EC 5.3.99.3
   PGH3 -> prostaglandin E3  (cytosol)
   Genes: PTGES3 or PTGES2 or PTGES
   Evidence: PMID 12234478 Closed in the default model.

71. MAR02582, EC 1.14.99.1
   EPA + H+ + NADPH + 2 O2 -> H2O + NADP+ + PGH3  (nucleus)
   Genes: PTGS2 or PTGS1 or TBCB Closed in the default model.

72. MAR02584, EC 5.3.99.3
   PGH3 -> prostaglandin E3  (nucleus)
   Genes: PTGES3 or PTGES2 or PTGES
   Evidence: PMID 12234478 Closed in the default model.

73. MAR02586, EC 1.13.11.34
   (18R)-HEPE + O2 -> 5,6-epoxy,(18R)-HEPE + H2O  (cytosol)
   Genes: ALOX5

74. MAR02587
   5,12,18R-TriHEPE <-> 5,6-epoxy,(18R)-HEPE + H2O  (cytosol)
   Evidence: PMID 11034610

75. MAR02588, EC 1.13.11.34
   (18R)-hydroxy-(5Z,8Z,11Z,14Z,16E)-eicosapentaenoic acid + O2 <-> 5,6-epoxy,(18R)-HEPE + H2O  (cytosol)
   Genes: ALOX5
   Evidence: PMID 11034610

Genes: FADS2, FADS1, FADS3, ELOVL5, ELOVL1, ELOVL4, ELOVL3, ELOVL7, ELOVL6, ELOVL2, HSD17B12, HACD3, HIGD2A, HACD1, HACD4, HACD2, TECR, TECRL, ACOX3, ACOX1, HADHA, EHHADH, ECI1, ECI2, ACAA1, HSD17B4, MYO5B, ALOX5, DHRS4, CBR1, CBR3, LTA4H, LTC4S, CYP4F11, CYP4F22, CYP4F2, CYP4F8, CYP4F3, GGT5, GGT1, GGTLC2, GGT7, GGT2P, GGT6, GGTLC3, PTGS2, PTGS1, EPHX2, EPHX1, TBCB, PTGES3, PTGES2, PTGES

Subsystem: Omega-3 fatty acid metabolism